Selenocompound metabolism - Sphingomonas sp. CL5.1
KEGG pathway spcl00450
Organism: Sphingomonas sp. CL5.1 (Prokaryotes > Bacteria > Alphaproteobacteria > Sphingomonas)
Derived from the reference map by orthology, which does not show that the pathway is active here.
Class: Metabolism > Metabolism of other amino acids

Reactions:
- L-Selenocysteine => L-Alanine + Hydrogen selenide. L-Selenocysteine + Reduced acceptor <=> Hydrogen selenide + L-Alanine + Acceptor (R03599, EC 4.4.1.16). Catalysed by cysteine desulfurase / selenocysteine lyase: F9288_20325.
- Selenate => Adenylyl selenate. ATP + Selenate <=> Diphosphate + Adenylyl selenate (R04929, EC 2.7.7.4). Catalysed by bifunctional enzyme CysN/CysC: cysN (F9288_07015); sulfate adenylyltransferase subunit 2: cysD (F9288_07010).
- L-Selenocystathionine => Selenohomocysteine. L-Selenocystathionine + H2O <=> Selenohomocysteine + Ammonia + Pyruvate (R04941, EC 4.4.1.13). Catalysed by cysteine-S-conjugate beta-lyase: metC (F9288_15125).
- Selenohomocysteine => L-Selenomethionine. Selenohomocysteine + 5-Methyltetrahydropteroyltri-L-glutamate <=> L-Selenomethionine + Tetrahydropteroyltri-L-glutamate (R09365, EC 2.1.1.13, 2.1.1.14). Catalysed by 5-methyltetrahydrofolate--homocysteine methyltransferase: F9288_10335, metH (F9288_10340); 5-methyltetrahydropteroyltriglutamate--homocysteine methyltransferase: F9288_06825, metE (F9288_17850).
- L-Selenomethionine => Methaneselenol. L-Selenomethionine + H2O <=> Methaneselenol + Ammonia + 2-Oxobutanoate (R04770, EC 4.4.1.11). Catalysed by methionine-gamma-lyase: F9288_02710.
- L-Selenomethionine => Selenomethionyl-tRNA(Met). ATP + L-Selenomethionine + tRNA(Met) <=> AMP + Diphosphate + Selenomethionyl-tRNA(Met) (R04773, EC 6.1.1.10). Catalysed by methionyl-tRNA synthetase: F9288_15945.
- Selenite => Hydrogen selenide. Hydrogen selenide + 3 NADP+ + 3 H2O <=> Selenite + 3 NADPH + 5 H+ (R03596, EC 1.8.1.9). Catalysed by thioredoxin reductase (NADPH): F9288_06400, trxB (F9288_10460), F9288_21760.
- Methylselenic acid => Methaneselenol. 2 NADPH + 2 H+ + Methylselenic acid <=> 2 NADP+ + 2 H2O + Methaneselenol (R09372, EC 1.8.1.9). Catalysed by thioredoxin reductase (NADPH): F9288_06400, trxB, F9288_21760.
